# Cardiolipin Biosynthesis CL(8:0/19:0/19:0/i-21:0) (SMP0327750)

Organism: Mus musculus
Category: Metabolite Pathway / Metabolic

## Summary
Cardiolipin (CL) is an important component of the inner mitochondrial membrane where it constitutes about 20% of the total lipid composition. It is essential for the optimal function of numerous enzymes that are involved in mitochondrial energy metabolism (Wikipedia). Cardiolipin biosynthesis occurs mainly in the mitochondria, but there also exists an alternative synthesis route for CDP-diacylglycerol that takes place in the endoplasmic reticulum. This second route may supplement this pathway. All membrane-localized enzymes are coloured dark green in the image. First, dihydroxyacetone phosphate (or glycerone phosphate) from glycolysis is used by the cytosolic enzyme glycerol-3-phosphate dehydrogenase [NAD(+)] to synthesize sn-glycerol 3-phosphate. Second, the mitochondrial outer membrane enzyme glycerol-3-phosphate acyltransferase esterifies an acyl-group to the sn-1 position of sn-glycerol 3-phosphate to form 1-acyl-sn-glycerol 3-phosphate (lysophosphatidic acid or LPA). Third, the enzyme 1-acyl-sn-glycerol-3-phosphate acyltransferase converts LPA into phosphatidic acid (PA or 1,2-diacyl-sn-glycerol 3-phosphate) by esterifying an acyl-group to the sn-2 position of the glycerol backbone. PA is then transferred to the inner mitochondrial membrane to continue cardiolipin synthesis. Fourth, magnesium-dependent phosphatidate cytidylyltransferase catalyzes the conversion of PA into CDP-diacylglycerol. Fifth, CDP-diacylglycerol--glycerol-3-phosphate 3-phosphatidyltransferase synthesizes phosphatidylglycerophosphate (PGP). Sixth, phosphatidylglycerophosphatase and protein-tyrosine phosphatase dephosphorylates PGP to form phosphatidylglycerol (PG). Last, cardiolipin synthase catalyzes the synthesis of cardiolipin by transferring a phosphatidyl group from a second CDP-diacylglycerol to PG. It requires a divalent metal cation cofactor.

## Reactions among these elements
1. Dihydroxyacetone phosphate + NADH => Glycerol 3-phosphate + NAD; catalyst: Glycerol-3-phosphate dehydrogenase [NAD(+)], cytoplasmic (Gpd1)
2. Octanoyl-CoA + Glycerol 3-phosphate => Coenzyme A + LysoPA(8:0/0:0); catalyst: Glycerol-3-phosphate acyltransferase (Gpam)
3. LysoPA(8:0/0:0) + Nonadecanoyl-CoA => Coenzyme A + PA(8:0/19:0); catalyst: 1-Acyl-sn-glycerol-3-phosphate acyltransferase epsilon

## Proteins
Glycerol-3-phosphate dehydrogenase [NAD(+)], cytoplasmic (Gpd1, P13707); Glycerol-3-phosphate dehydrogenase [NAD(+)], cytoplasmic (Gpd1, Q5DTS5); 1-Acyl-sn-glycerol-3-phosphate acyltransferase epsilon (Agpat5, Q9D1E8); 1-acyl-sn-glycerol-3-phosphate acyltransferase epsilon (Agpat5, Q8CGN6); Phosphatidate cytidylyltransferase 2 (Cds2, Q99L43); Phosphatidate cytidylyltransferase 2 (Cds2, Q6NSU1); CDP-diacylglycerol--glycerol-3-phosphate 3-phosphatidyltransferase, mitochondrial (Pgs1, Q8BHF7); CDP-diacylglycerol--glycerol-3-phosphate 3-phosphatidyltransferase, mitochondrial (Pgs1, Q8R4R7); Phosphatidylglycerophosphatase and protein-tyrosine phosphatase 1 (Ptpmt1, Q66GT5); Phosphatidylglycerophosphatase and protein-tyrosine phosphatase 1 (Ptpmt1, Q9D622); Glycerol-3-phosphate acyltransferase; Cardiolipin synthase

## Genes in the diagram
Gpam, Crls1

## Metabolites
Coenzyme A; Cytidine monophosphate; Cytidine triphosphate; Dihydroxyacetone phosphate; Glycerol 3-phosphate; Hydrogen Ion; LysoPA(8:0/0:0); NAD; NADH; Nonadecanoyl-CoA; Octanoyl-CoA; PA(8:0/19:0); PG(16:0/16:0); Phosphate; Pyrophosphate; Water

## References
PMID 3027100, PMID 3755721, PMID 3015943, PMID 1721057, PMID 16682971, PMID 16141072